A KEGG organism pathway
Organism: Pseudomonas putida W619 (Prokaryotes > Bacteria > other Gammaproteobacteria > Pseudomonas)
The steps and any description are KEGG's general ones. This genome's genes are matched to them by orthology.

## Reactions
2,5-Dioxopentanoate => 2-Oxoglutarate. 2,5-Dioxopentanoate + NADP+ + H2O <=> 2-Oxoglutarate + NADPH + H+ (R00264, EC 1.2.1.26). Catalysed by 2,5-dioxopentanoate dehydrogenase: PputW619_1998, PputW619_2817, PputW619_3112.
L-Alanine <=> D-Alanine (R00401, EC 5.1.1.1). Catalysed by alanine racemase: PputW619_0201.
D-Alanine => D-Alanyl-D-alanine. ATP + 2 D-Alanine <=> ADP + Orthophosphate + D-Alanyl-D-alanine (R01150, EC 6.3.2.4). Catalysed by D-alanine-D-alanine ligase: PputW619_0946, PputW619_3672, PputW619_3677.
D-Glutamine => D-Glutamate. D-Glutamine + H2O <=> D-Glutamate + Ammonia (R01579, EC 3.5.1.38). Catalysed by glutamin-(asparagin-)ase: PputW619_1955.
D-Glutamate => UDP-N-acetylmuramoyl-L-alanyl-D-glutamate. ATP + UDP-N-acetylmuramoyl-L-alanine + D-Glutamate <=> ADP + Orthophosphate + UDP-N-acetylmuramoyl-L-alanyl-D-glutamate (R02783, EC 6.3.2.9). Catalysed by UDP-N-acetylmuramoylalanine--D-glutamate ligase: PputW619_0942.
L-Glutamate <=> D-Glutamate (R00260, EC 5.1.1.3). Catalysed by glutamate racemase: PputW619_4453.
D-Phenylalanine => Phenylpyruvate. D-Phenylalanine + H2O + Quinone <=> Phenylpyruvate + Ammonia + Hydroquinone (R01374, EC 1.4.5.1). Catalysed by D-amino-acid dehydrogenase: PputW619_0200, PputW619_3638.
LL-2,6-Diaminoheptanedioate <=> meso-2,6-Diaminoheptanedioate (R02735, EC 5.1.1.7). Catalysed by diaminopimelate epimerase: PputW619_0244.
meso-2,6-Diaminoheptanedioate => L-Lysine. meso-2,6-Diaminoheptanedioate <=> L-Lysine + CO2 (R00451, EC 4.1.1.20). Catalysed by diaminopimelate decarboxylase: PputW619_0245.

## Compounds on the reference map, across all species
Pyruvate; L-Glutamate; 2-Oxoglutarate; Oxaloacetate; Glycine; L-Alanine; L-Lysine; L-Aspartate; L-Arginine; L-Glutamine; L-Serine; L-Methionine; L-Ornithine; L-Phenylalanine; Acetaldehyde; L-Cysteine; D-Alanine; Putrescine; L-Histidine; L-Proline; Phenylpyruvate; L-Threonine; D-Glutamate; D-Aspartate; 5-Aminopentanoate; 2,5-Dioxopentanoate; D-Ornithine; N-Acetyl-L-glutamate; LL-2,6-Diaminoheptanedioate; meso-2,6-Diaminoheptanedioate; UDP-N-acetylmuramoyl-L-alanyl-D-glutamate; D-Lysine; D-Serine; D-Proline; D-Arginine; D-Cysteine; D-Glutamine; D-Threonine; D-Methionine; D-Alanyl-D-alanine; 5-Amino-2-oxopentanoic acid; Hydroxyproline; 4-Methylthio-2-oxobutanoic acid; Bacitracin; Cadaverine; D-Lombricine; 5-Oxo-D-proline; D-Phenylalanine; N-Phospho-D-lombricine; 6-Amino-2-oxohexanoate; 2-Amino-4-oxopentanoic acid; cis-4-Hydroxy-D-proline; 1-Pyrroline-2-carboxylate; 5-Guanidino-2-oxopentanoate; 5-D-Glutamyl-D-glutamyl-peptide; (2R,4S)-2,4-Diaminopentanoate; O-D-Alanyl-poly(ribitol phosphate); 1-Pyrroline-4-hydroxy-2-carboxylate; D-Alanyl-alanyl-poly(glycerolphosphate); (2R,5S)-2,5-Diaminohexanoate; N-Acetyl-D-phenylalanine; 2-Amino-5-oxohexanoate; Linatine; 2-Oxo-4-hydroxy-5-aminovalerate; Pyrrole-2-carboxylate; D-Histidine; Staphylopine; (2S)-2-Amino-4-{[(1R)-1-carboxy-2-(1H-imidazol-4-yl)ethyl]amino}butanoate; N-Acetyl-D-glutamate

The pathway described above: D-Amino acid metabolism - Pseudomonas putida W619
KEGG pathway ppw00470
Class: Metabolism > Metabolism of other amino acids

## Related pathways
Glycolysis / Gluconeogenesis; Citrate cycle (TCA cycle); Alanine, aspartate and glutamate metabolism; Glycine, serine and threonine metabolism; Cysteine and methionine metabolism; Lysine biosynthesis; Lysine degradation; Arginine and proline metabolism; Histidine metabolism; Phenylalanine metabolism; Peptidoglycan biosynthesis; Pyruvate metabolism
